One subsystem of AGORA2 Escherichia coli H591, a genome-scale metabolic model of Escherichia coli H591, version 2.01: 29 reactions and 33 genes.

reaction | equation | compartment | EC | gene rule | PMID
4-amino-4-deoxychorismate synthase | chorismate + L-glutamine -> 4-amino-4-deoxychorismate + L-glutamate | cytosol | 2.6.1.85 | 656408.3.1979_22.peg or 656408.3.3770_21.peg | -
4-aminobenzoate synthase | 4-amino-4-deoxychorismate -> 4-Aminobenzoate + H+ + Pyruvate | cytosol | 4.1.3.38 | 656408.3.1171.peg | -
dihydropteroate synthase | 2-Amino-4-hydroxy-6-hydroxymethyl-7,8-dihydropteridine + 4-Aminobenzoate -> Dihydropteroate + H2O | cytosol | 2.5.1.15 | (WP_000764731.1 or ECPG_RS07190) or WP_000445253.1 | -
dihydrofolate synthase | ATP + Dihydropteroate + L-glutamate -> ADP + 7,8-Dihydrofolate + H+ + phosphate | cytosol | 6.3.2.12 | 656408.3.2561_11_19.peg | -
dihydrofolate reductase | 7,8-Dihydrofolate + NADP+ <-> Folate + NADPH | cytosol | 1.5.1.3 | ECPG_RS15415 or (WP_000624375.1 or ECPG_RS0125360) | -
Dihydrofolate Reductase | 7,8-Dihydrofolate + H+ + NADPH <-> NADP+ + 5,6,7,8-Tetrahydrofolate | cytosol | 1.5.1.3 | 656408.3.5000_12.peg | -
5-Formyltetrahydrofolate:L-glutamate N-formiminotransferase | 5-formyltetrahydrofolate(2-) + L-glutamate <-> H+ + N-Formyl-L-glutamate + 5,6,7,8-Tetrahydrofolate | cytosol | - | ECPG_RS06720 or WP_000004454.1 | -
TetrahydrofolateL-glutamate gamma-ligase (ADP-forming) | ATP + L-glutamate + 5,6,7,8-Tetrahydrofolate -> ADP + H+ + phosphate + Tetrahydrofolyl-[Glu](2) | cytosol | 6.3.2.17 | 656408.3.2561_11_19.peg | -
Glutamate formiminotransferase (EC 2.1.2.5) @ Glutamate formyltransferase | 5-Formiminotetrahydrofolate + L-glutamate <-> N-Formimidoyl-L-glutamate + H+ + 5,6,7,8-Tetrahydrofolate | cytosol | 2.1.2.5 | WP_000004454.1 or ECPG_RS06720 | -
Glycine Cleavage System | Glycine + NAD+ + 5,6,7,8-Tetrahydrofolate -> CO2 + 5,10-Methylenetetrahydrofolate + NADH + Ammonium | cytosol | 2.1.2.10 | WP_001028614.1 or ECPG_RS10750 or WP_000173474.1 | -
methylenetetrahydrofolate reductase NADPH2 | 5-Methyltetrahydrofolate + NADP+ <-> 2 H+ + 5,10-Methylenetetrahydrofolate + NADPH | cytosol | 1.5.1.20 | ECPG_RS03475 or WP_000007523.1 | -
Methylenetetrahydrofolate Dehydrogenase (NADP) | 5,10-Methylenetetrahydrofolate + NADP+ <-> 5,10-Methenyltetrahydrofolate + NADPH | cytosol | 1.5.1.5 | ECPG_RS20940 and ECPG_RS20940 | -
aminomethyltransferase | 5-formyltetrahydrofolate(2-) + H+ <-> H2O + 5,10-Methenyltetrahydrofolate | cytosol | - | ECPG_RS10750 or WP_000173474.1 or WP_001028614.1 | -
Methenyltetrahydrofolate Cyclohydrolase | H2O + 5,10-Methenyltetrahydrofolate <-> 10-Formyltetrahydrofolate + H+ | cytosol | 3.5.4.9 | ECPG_RS20940 and ECPG_RS20940 | -
Folylpolyglutamate Synthetase (10Fthf) | 10-Formyltetrahydrofolate + ATP + 4 L-glutamate -> 10-formyltetrahydrofolate-[Glu](5) + ADP + 3 H2O + H+ + phosphate | cytosol | 6.3.2.17 | ECPG_RS11830 and ECPG_RS11830 | -
formyltetrahydrofolate deformylase | 10-Formyltetrahydrofolate + H2O -> Formate + H+ + 5,6,7,8-Tetrahydrofolate | cytosol | 3.5.1.10 | ECPG_RS17260 or WP_000555849.1 | -
rxn03005 | N2-Formyl-N1-(5-phospho-D-ribosyl)glycinamide + 2 H+ + 5,6,7,8-Tetrahydrofolate <-> N1-(5-Phospho-D-ribosyl)glycinamide + H2O + 5,10-Methenyltetrahydrofolate | cytosol | - | WP_001028614.1 or WP_000173474.1 or ECPG_RS10750 | -
dihydropteroate synthase | 2-Amino-4-hydroxy-6-hydroxymethyl-7,8-dihydropteridine diphosphate + 4-Aminobenzoate -> Dihydropteroate + Diphosphate | cytosol | 2.5.1.15 | 656408.3.3600.peg | -
alkaline phosphatase (Dihydroneopterin) | 7,8-dihydroneopterin 3-triphosphate(4-) + 3 H2O -> Dihydroneopterin + 2 H+ + 3 phosphate | cytosol | 3.1.3.1 | ECPG_RS21620 or WP_001316901.1 | -
dihydroneopterin aldolase | Dihydroneopterin -> 2-Amino-4-hydroxy-6-hydroxymethyl-7,8-dihydropteridine + glycolaldehyde | cytosol | 4.1.2.25 | 656408.3.3467_7.peg | -
2-amino-4-hydroxy-6-hydroxymethyldihydropteridine diphosphokinase | 2-Amino-4-hydroxy-6-hydroxymethyl-7,8-dihydropteridine + ATP -> 2-Amino-4-hydroxy-6-hydroxymethyl-7,8-dihydropteridine diphosphate + AMP + H+ | cytosol | 2.7.6.3 | 656408.3.5105.peg | -
Meso-diaminopimelate D-dehydrogenase | meso-2,6-Diaminoheptanedioate + H2O + NADP+ <-> H+ + L-2-Amino-6-oxopimelate + NADPH + Ammonium | cytosol | 1.4.1.16 | 656408.3.3129.peg | -
Dihydroneopterin triphosphate pyrophosphatase | 7,8-dihydroneopterin 3-triphosphate(4-) + H2O -> Dihydroneopterin monophosphate + H+ + Diphosphate | cytosol | 3.6.1.- | - | -
Dihydroneopterin monophosphate dephosphorylase | Dihydroneopterin monophosphate + H2O -> Dihydroneopterin + phosphate | cytosol | 3.6.1.- | - | -
5-Formethyltetrahydrofolate Cyclo-Ligase | 5-formyltetrahydrofolate(2-) + ATP -> ADP + 5,10-Methenyltetrahydrofolate + phosphate | cytosol | 6.3.3.2 | WP_000192748.1 or ECPG_RS08845 | -
GTP 7, 8-8, 9-Dihydrolase | GTP + H2O -> Formamidopyrimidine nucleoside triphosphate | cytosol | 3.5.4.16 | ECPG_RS12565 or (ECPG_RS04890 or WP_001065694.1) | -
Formamidopyrimidine Nucleoside Triphosphate 7, 8-8, 9-Dihydrolase | Formamidopyrimidine nucleoside triphosphate + H2O -> 2,5-Diaminopyrimidine nucleoside triphosphate + Formate + H+ | cytosol | 3.5.4.16 | ECPG_RS12565 or (WP_001065694.1 or ECPG_RS04890) | -
GTP 7, 8-8, 9-Dihydrolase | 2,5-Diaminopyrimidine nucleoside triphosphate -> 2,5-Diamino-6-(5-triphosphoryl-3,4-trihydroxy-2-oxopentyl)- amino-4-oxopyrimidine | cytosol | 3.5.4.16 | ECPG_RS12565 or (ECPG_RS04890 or WP_001065694.1) | -
2-Amino-4-Hydroxy-6- (Erythro-1, 2, 3-Trihydroxypropyl) Dihydropteridine Triphosphate 7, 8-8, 9-Dihydrolase | 7,8-dihydroneopterin 3-triphosphate(4-) + H2O -> 2,5-Diamino-6-(5-triphosphoryl-3,4-trihydroxy-2-oxopentyl)- amino-4-oxopyrimidine | cytosol | 3.5.4.16 | ECPG_RS12565 or (WP_001065694.1 or ECPG_RS04890) | -

Genes: ECPG_RS06720, WP_000004454.1, 656408.3.1171.peg, 656408.3.1979_22.peg, 656408.3.3770_21.peg, ECPG_RS21620, WP_001316901.1, 656408.3.3129.peg, ECPG_RS15415, WP_000624375.1, ECPG_RS0125360, 656408.3.5000_12.peg, 656408.3.2561_11_19.peg, 656408.3.3467_7.peg, WP_000764731.1, ECPG_RS07190, WP_000445253.1, 656408.3.3600.peg, ECPG_RS10750, WP_000173474.1, WP_001028614.1, ECPG_RS11830, WP_000192748.1, ECPG_RS08845, ECPG_RS17260, WP_000555849.1, 656408.3.5105.peg, ECPG_RS03475, WP_000007523.1, ECPG_RS20940, ECPG_RS12565, ECPG_RS04890, WP_001065694.1

Subsystem: Folate metabolism